# De Novo Triacylglycerol Biosynthesis TG(20:0/20:3(8Z,11Z,14Z)/20:4(8Z,11Z,14Z,17Z)) (SMP0033839, PW034741)

Organism: Homo sapiens
Category: Metabolic

## Steps
1. NADH + Dihydroxyacetone phosphate + Hydrogen Ion => NAD + Glycerol 3-phosphate; enzyme: Glycerol-3-phosphate dehydrogenase [NAD(+)], cytoplasmic (GPD1)
2. Eicosanoyl-CoA + Glycerol 3-phosphate => Coenzyme A + LPA(20:0/0:0); enzyme: Glycerol-3-phosphate acyltransferase 1, mitochondrial (GPAM)
3. LPA(20:0/0:0) + Dihomo-gamma-Linolenoyl-CoA => Coenzyme A + PA(20:0/20:3(8Z,11Z,14Z)); enzyme: 1-acyl-sn-glycerol-3-phosphate acyltransferase alpha (AGPAT1)
4. Water + PA(20:0/20:3(8Z,11Z,14Z)) => DG(20:0/20:3(8Z,11Z,14Z)/0:0) + Phosphate; enzyme: Phosphatidate phosphatase LPIN1 (LPIN1)
5. DG(20:0/20:3(8Z,11Z,14Z)/0:0) + Eicosatetraenoyl-CoA => Coenzyme A + TG(20:0/20:3(8Z,11Z,14Z)/20:4(8Z,11Z,14Z,17Z)); enzyme: Diacylglycerol O-acyltransferase 1 (DGAT1)

## Linked pathways
Glycolysis via Dihydroxyacetone phosphate

## Proteins
Glycerol-3-phosphate acyltransferase 1, mitochondrial (GPAM, Q9HCL2); Glycerol-3-phosphate dehydrogenase [NAD(+)], cytoplasmic (GPD1, P21695); 1-acyl-sn-glycerol-3-phosphate acyltransferase alpha (AGPAT1, Q99943); Diacylglycerol O-acyltransferase 1 (DGAT1, O75907); Phosphatidate phosphatase LPIN1 (LPIN1, Q14693)

## Metabolites
Coenzyme A; DG(20:0/20:3(8Z,11Z,14Z)/0:0); Dihomo-gamma-Linolenoyl-CoA; Dihydroxyacetone phosphate; Eicosanoyl-CoA; Eicosatetraenoyl-CoA; Glycerol 3-phosphate; Hydrogen Ion; LPA(20:0/0:0); NAD; NADH; PA(20:0/20:3(8Z,11Z,14Z)); Phosphate; TG(20:0/20:3(8Z,11Z,14Z)/20:4(8Z,11Z,14Z,17Z)); Water

## Description
A triglyceride (TG, triacylglycerol, TAG, or triacylglyceride) is an ester derived from glycerol and three fatty acids. Triglycerides are the main constituents of body fat in humans and other animals, as well as vegetable fat. They are also present in the blood to enable the bidirectional transference of adipose fat and blood glucose from the liver, and are a major component of human skin oils. (Wikipedia) De novo biosynthesis of triglycerides is also known as the phosphatidic acid pathway, and it is mainly associated with the liver and adipose tissue. All membrane-localized enzymes are coloured dark green in the image. First, dihydroxyacetone phosphate (or glycerone phosphate) from glycolysis is used by the cytosolic enzyme glycerol-3-phosphate dehydrogenase [NAD(+)] to synthesize sn-glycerol 3-phosphate. Second, the mitochondrial outer membrane enzyme glycerol-3-phosphate acyltransferase esterifies an acyl-group to the sn-1 position of sn-glycerol 3-phosphate to form 1-acyl-sn-glycerol 3-phosphate (lysophosphatidic acid or LPA). The next three steps are localized to the endoplasmic reticulum membrane. The enzyme 1-acyl-sn-glycerol-3-phosphate acyltransferase converts LPA into phosphatidic acid (1,2-diacyl-sn-glycerol 3-phosphate) by esterifying an acyl-group to the sn-2 position of the glycerol backbone. Next, magnesium-dependent phosphatidate phosphatase catalyzes the conversion of phosphatidic acid into diacylglycerol. Last, the enzyme diacylglycerol O-acyltransferase synthesizes triacylglycerol from diacylglycerol and a fatty acyl-CoA.

## References
PMID 18238778, PMID 21873652, PMID 16214399, PMID 8944226, PMID 24549054, PMID 7772607, PMID 14702039, PMID 17974005